Pathway: Aminoacyl-tRNA biosynthesis - Mycobacterium tuberculosis Haarlem/NITR202
KEGG pathway mtuh00970
Organism: Mycobacterium tuberculosis Haarlem/NITR202 (Prokaryotes > Bacteria > Actinomycetota > Mycobacterium)
Projected from a reference pathway through KEGG orthologs, so not all of it need apply to this organism.
Class: Genetic Information Processing > Translation

Reactions:
- L-Alanine => L-Alanyl-tRNA. ATP + L-Alanine + tRNA(Ala) <=> AMP + Diphosphate + L-Alanyl-tRNA (R03038, EC 6.1.1.7). Catalysed by alanyl-tRNA synthetase: alaS (I917_18040).
- L-Asparaginyl-tRNA(Asn) => L-Aspartyl-tRNA(Asn). L-Asparaginyl-tRNA(Asn) + L-Glutamate + Orthophosphate + ADP <=> L-Aspartyl-tRNA(Asn) + L-Glutamine + ATP + H2O (R04212, EC 6.3.5.6). Catalysed by aspartyl-tRNA(Asn)/glutamyl-tRNA(Gln) amidotransferase subunit A: gatA (I917_21155); aspartyl-tRNA(Asn)/glutamyl-tRNA(Gln) amidotransferase subunit C: gatC (I917_21160).
- L-Cysteine => L-Cysteinyl-tRNA(Cys). ATP + L-Cysteine + tRNA(Cys) <=> AMP + Diphosphate + L-Cysteinyl-tRNA(Cys) (R03650, EC 6.1.1.16). Catalysed by cysteinyl-tRNA synthetase: cysS (I917_25140).
- Glutaminyl-tRNA => L-Glutamyl-tRNA(Gln). Glutaminyl-tRNA + L-Glutamate + Orthophosphate + ADP <=> L-Glutamyl-tRNA(Gln) + L-Glutamine + ATP + H2O (R03905, EC 6.3.5.7). Catalysed by aspartyl-tRNA(Asn)/glutamyl-tRNA(Gln) amidotransferase subunit A: gatA; aspartyl-tRNA(Asn)/glutamyl-tRNA(Gln) amidotransferase subunit C: gatC.
- L-Histidine => L-Histidyl-tRNA(His). ATP + L-Histidine + tRNA(His) <=> AMP + Diphosphate + L-Histidyl-tRNA(His) (R03655, EC 6.1.1.21). Catalysed by histidyl-tRNA synthetase: hisS (I917_18210).
- L-Isoleucine => L-Isoleucyl-tRNA(Ile). ATP + L-Isoleucine + tRNA(Ile) <=> AMP + Diphosphate + L-Isoleucyl-tRNA(Ile) (R03656, EC 6.1.1.5). Catalysed by isoleucyl-tRNA synthetase: ileS (I917_10870).
- L-Leucine => L-Leucyl-tRNA. ATP + L-Leucine + tRNA(Leu) <=> AMP + Diphosphate + L-Leucyl-tRNA (R03657, EC 6.1.1.4). Catalysed by leucyl-tRNA synthetase: leuS (I917_00260).
- L-Lysine => L-Lysyl-tRNA. ATP + L-Lysine + tRNA(Lys) <=> AMP + Diphosphate + L-Lysyl-tRNA (R03658, EC 6.1.1.6). Catalysed by lysyl-tRNA synthetase, class II: lysS (I917_11595).
- L-Phenylalanine => L-Phenylalanyl-tRNA(Phe). ATP + L-Phenylalanine + tRNA(Phe) <=> AMP + Diphosphate + L-Phenylalanyl-tRNA(Phe) (R03660, EC 6.1.1.20). Catalysed by phenylalanyl-tRNA synthetase alpha chain: pheS (I917_11655).
- L-Proline => L-Prolyl-tRNA(Pro). ATP + L-Proline + tRNA(Pro) <=> AMP + Diphosphate + L-Prolyl-tRNA(Pro) (R03661, EC 6.1.1.15). Catalysed by prolyl-tRNA synthetase: I917_19875.
- L-Threonine => L-Threonyl-tRNA(Thr). ATP + L-Threonine + tRNA(Thr) <=> AMP + Diphosphate + L-Threonyl-tRNA(Thr) (R03663, EC 6.1.1.3). Catalysed by threonyl-tRNA synthetase: thrS (I917_18460).
- L-Tryptophan => L-Tryptophanyl-tRNA(Trp). ATP + L-Tryptophan + tRNA(Trp) <=> AMP + Diphosphate + L-Tryptophanyl-tRNA(Trp) (R03664, EC 6.1.1.2). Catalysed by tryptophanyl-tRNA synthetase: I917_23420.
- L-Aspartate => L-Aspartyl-tRNA(Asp). tRNA(Asp) + L-Aspartate + ATP <=> L-Aspartyl-tRNA(Asp) + Diphosphate + AMP (R05577, EC 6.1.1.12). Catalysed by aspartyl-tRNA synthetase: aspS (I917_18160).
- L-Glutamate => L-Glutamyl-tRNA(Glu). tRNA(Glu) + L-Glutamate + ATP <=> L-Glutamyl-tRNA(Glu) + Diphosphate + AMP (R05578, EC 6.1.1.17). Catalysed by glutamyl-tRNA synthetase: gltX (I917_21005).

Other genes on the map:
- I917_t27604: tRNA-Ala [K14218]
- I917_t27630: tRNA-OTHER [K14218]
- I917_t27674: tRNA-Ala [K14218]
- I917_t27628: tRNA-Arg [K14219]
- I917_t27636: tRNA-Arg [K14219]
- I917_t27656: tRNA-Arg [K14219]
- I917_t27686: tRNA-Arg [K14219]
- I917_t27650: tRNA-Asn [K14220]
- I917_t27624: tRNA-Asp [K14221]
- I917_t27666: tRNA-Cys [K14222]
- I917_t27632: tRNA-Gln [K14223]
- I917_t27672: tRNA-Gln [K14223]
- I917_t27622: tRNA-Glu [K14224]
- I917_t27670: tRNA-Glu [K14224]
- I917_t27608: tRNA-Gly [K14225]
- I917_t27654: tRNA-Gly [K14225]
- I917_t27664: tRNA-Gly [K14225]
- I917_t27658: tRNA-His [K14226]
- I917_t27602: tRNA-Ile [K14227]
- I917_t27606: tRNA-Leu [K14228]
- I917_t27634: tRNA-Leu [K14228]
- I917_t27638: tRNA-Leu [K14228]
- I917_t27640: tRNA-Leu [K14228]
- I917_t27644: tRNA-Leu [K14228]
- I917_t27620: tRNA-Lys [K14229]
- I917_t27660: tRNA-Lys [K14229]
- I917_t27614: tRNA-Met [K14230]
- I917_t27648: tRNA-Met [K14230]
- I917_t27676: tRNA-Met [K14230]
- I917_t27626: tRNA-Phe [K14231]
- I917_t27642: tRNA-Pro [K14232]
- I917_t27652: tRNA-Pro [K14232]
- I917_t27680: tRNA-Pro [K14232]
- I917_t27682: tRNA-Ser [K14233]
- I917_t27684: tRNA-Ser [K14233]
- I917_t27688: tRNA-Ser [K14233]
- I917_t27690: tRNA-Ser [K14233]
- I917_t27612: tRNA-Thr [K14234]
- I917_t27618: tRNA-Thr [K14234]
- I917_t27678: tRNA-OTHER [K14234]
- I917_t27616: tRNA-Trp [K14235]
- I917_t27610: tRNA-Tyr [K14236]
- I917_t27646: tRNA-Val [K14237]
- I917_t27662: tRNA-Val [K14237]
- I917_t27668: tRNA-Val [K14237]
